Automatically generated from KEGG database (eljungqvist/eciGEL): Carbon fixation pathways in prokaryotes
Organism: an organism or community that the file does not name
29 reactions and 39 genes.

- H2O + ATP + Pyruvate -> Orthophosphate + AMP + Phosphoenolpyruvate + 2 H+ in the cytosol. ATP:pyruvate,water phosphotransferase (EC 2.7.9.2), encoded by IB49_15255. Included by getKEGGModelForOrganism (using HMMs)
- ATP + Orthophosphate + Pyruvate -> Diphosphate + AMP + Phosphoenolpyruvate + H+ in the cytosol. ATP:pyruvate,phosphate phosphotransferase (EC 2.7.9.1), encoded by IB49_15255. Included by getKEGGModelForOrganism (using HMMs)
- ATP + Acetate <-> ADP + Acetyl phosphate in the cytosol. ATP:acetate phosphotransferase (EC 2.7.2.1, 2.7.2.15), encoded by IB49_05785. Included by getKEGGModelForOrganism (using HMMs)
- Orthophosphate + Acetyl-CoA <-> CoA + Acetyl phosphate in the cytosol. acetyl-CoA:phosphate acetyltransferase (EC 2.3.1.8), encoded by IB49_09645 or IB49_15075. Included by getKEGGModelForOrganism (using HMMs)
- NAD+ + (S)-Malate <-> NADH + Oxaloacetate + H+ in the cytosol. (S)-malate:NAD+ oxidoreductase (EC 1.1.1.37, 1.1.1.299), encoded by IB49_05555. Included by getKEGGModelForOrganism (using HMMs)
- ATP + Pyruvate + HCO3- -> ADP + Orthophosphate + Oxaloacetate + H+ in the cytosol. Pyruvate:carbon-dioxide ligase (ADP-forming) (EC 6.4.1.1), encoded by IB49_03790 or IB49_15675. Included by getKEGGModelForOrganism (using HMMs)
- (R)-Methylmalonyl-CoA <-> Succinyl-CoA in the cytosol. (R)-Methylmalonyl-CoA CoA-carbonylmutase (EC 5.4.99.2), encoded by IB49_03630 or IB49_03635. Included by getKEGGModelForOrganism (using HMMs)
- ATP + CoA + Succinate <-> ADP + Orthophosphate + Succinyl-CoA in the cytosol. Succinate:CoA ligase (ADP-forming) (EC 6.2.1.5), encoded by IB49_16275 or IB49_16270. Included by getKEGGModelForOrganism (using HMMs)
- NADPH + H+ + Succinyl-CoA <-> NADP+ + CoA + Succinate semialdehyde in the cytosol. succinate-semialdehyde:NADP+ oxidoreductase (CoA-acylating) (EC 1.2.1.76), encoded by IB49_01455. Included by getKEGGModelForOrganism (using HMMs)
- NADP+ + 4-Hydroxybutanoic acid <-> NADPH + H+ + Succinate semialdehyde in the cytosol. 4-hydroxybutanoate:NADP+ oxidoreductase (EC 1.1.1.-), encoded by IB49_17995. Included by getKEGGModelForOrganism (using HMMs)
- ATP + Formate + Tetrahydrofolate -> ADP + Orthophosphate + 10-Formyltetrahydrofolate in the cytosol. Formate:tetrahydrofolate ligase (ADP-forming) (EC 6.3.4.3), encoded by IB49_03775. Included by getKEGGModelForOrganism (using HMMs)
- (S)-Malate <-> H2O + Fumarate in the cytosol. (S)-malate hydro-lyase (fumarate-forming) (EC 4.2.1.2), encoded by IB49_12670 or IB49_11610. Included by getKEGGModelForOrganism (using HMMs)
- Fumarate + Coenzyme M + Coenzyme B -> Succinate + Coenzyme M 7-mercaptoheptanoylthreonine-phosphate heterodisulfide in the cytosol. fumarate CoM:CoB oxidoreductase (succinate forming) (EC 1.3.4.1), encoded by IB49_04865. Included by getKEGGModelForOrganism (using HMMs)
- FAD + Succinate + H+ -> Fumarate + FADH2 in the cytosol. succinate:quinone oxidoreductase (EC 1.3.5.1, 1.3.5.4), encoded by IB49_05240. Included by getKEGGModelForOrganism (using HMMs)
- CoA + Pyruvate + 2 Oxidized ferredoxin -> CO2 + Acetyl-CoA + H+ + 2 Reduced ferredoxin in the cytosol. pyruvate:ferredoxin 2-oxidoreductase (CoA-acetylating) (EC 1.2.7.1, 1.2.7.11), encoded by IB49_16750 or IB49_16755. Included by getKEGGModelForOrganism (using HMMs)
- 2 Acetyl-CoA <-> CoA + Acetoacetyl-CoA in the cytosol. acetyl-CoA:acetyl-CoA C-acetyltransferase (EC 2.3.1.9, 2.3.1.16), encoded by IB49_09535 or IB49_01860 or IB49_07135 or IB49_05740. Included by getKEGGModelForOrganism (using HMMs)
- ATP + Acetyl-CoA + HCO3- -> ADP + Orthophosphate + H+ + Malonyl-CoA in the cytosol. acetyl-CoA:carbon-dioxide ligase (ADP-forming) (EC 6.4.1.2), encoded by IB49_18360 or IB49_03790 or IB49_05590 or IB49_05595 or IB49_03530 or IB49_03795 or IB49_18365. Included by getKEGGModelForOrganism (using HMMs)
- NADPH + 5,10-Methenyltetrahydrofolate -> NADP+ + 5,10-Methylenetetrahydrofolate in the cytosol. 5,10-methylenetetrahydrofolate:NADP+ oxidoreductase (EC 1.5.1.5), encoded by IB49_03775. Included by getKEGGModelForOrganism (using HMMs)
- Citrate <-> H2O + cis-Aconitate in the cytosol. citrate hydro-lyase (cis-aconitate-forming) (EC 4.2.1.3), encoded by IB49_16985. Included by getKEGGModelForOrganism (using HMMs)
- Isocitrate <-> H2O + cis-Aconitate in the cytosol. isocitrate hydro-lyase (cis-aconitate-forming) (EC 4.2.1.3), encoded by IB49_16985. Included by getKEGGModelForOrganism (using HMMs)
- H2O + 5,10-Methenyltetrahydrofolate -> H+ + 10-Formyltetrahydrofolate in the cytosol. 5,10-Methenyltetrahydrofolate 5-hydrolase (decyclizing) (EC 3.5.4.9), encoded by IB49_03775. Included by getKEGGModelForOrganism (using HMMs)
- (R)-Methylmalonyl-CoA <-> (S)-Methylmalonyl-CoA in the cytosol. Methylmalonyl-CoA epimerase (EC 5.1.99.1), encoded by IB49_03535. Included by getKEGGModelForOrganism (using HMMs)
- (S)-3-Hydroxybutanoyl-CoA <-> H2O + Crotonoyl-CoA in the cytosol. (S)-3-hydroxybutanoyl-CoA hydro-lyase (EC 4.2.1.17), encoded by IB49_09530 or IB49_18375 or IB49_05315. Included by getKEGGModelForOrganism (using HMMs)
- 3-Hydroxypropionyl-CoA <-> H2O + Propenoyl-CoA in the cytosol. 3-Hydroxypropionyl-CoA hydro-lyase (EC 4.2.1.17, 4.2.1.116, 4.2.1.-), encoded by IB49_09530 or IB49_18375 or IB49_05315. Included by getKEGGModelForOrganism (using HMMs)
- NADPH + H+ + Propenoyl-CoA -> NADP+ + Propanoyl-CoA in the cytosol. propanoyl-CoA:NADP+ 2-oxidoreductase; (EC 1.3.1.84, 1.3.1.-), encoded by IB49_17530. Included by getKEGGModelForOrganism (using HMMs)
- ATP + Propanoyl-CoA + HCO3- -> ADP + Orthophosphate + H+ + (S)-Methylmalonyl-CoA in the cytosol. propanoyl-CoA:carbon-dioxide ligase (ADP-forming) (EC 6.4.1.3), encoded by IB49_18380 or IB49_18360 or IB49_03790 or IB49_03530. Included by getKEGGModelForOrganism (using HMMs)
- ATP + CoA + 4-Hydroxybutanoic acid -> Diphosphate + AMP + 4-Hydroxybutyryl-CoA in the cytosol. 4-hydroxybutanoate:CoA ligase (AMP-forming) (EC 6.2.1.40), encoded by IB49_05325. Included by getKEGGModelForOrganism (using HMMs)
- NADP+ + Isocitrate -> NADPH + CO2 + 2-Oxoglutarate in the cytosol. Isocitrate:NADP+ oxidoreductase (decarboxylating), encoded by IB49_05560.
- CoA + 2-Oxoglutarate + 2 Oxidized ferredoxin -> CO2 + H+ + Succinyl-CoA + 2 Reduced ferredoxin in the cytosol. 2-oxoglutarate:ferredoxin oxidoreductase (decarboxylating) (EC 1.2.7.3, 1.2.7.11), encoded by IB49_16750 or IB49_16755. Included by getKEGGModelForOrganism (using HMMs)

Genes: IB49_15255, IB49_09645, IB49_15075, IB49_09535, IB49_01860, IB49_07135, IB49_05740, IB49_05785, IB49_05555, IB49_03790, IB49_15675, IB49_16275, IB49_16270, IB49_18360, IB49_05590, IB49_05595, IB49_03530, IB49_03795, IB49_18365, IB49_03630, IB49_03635, IB49_17530, IB49_03775, IB49_12670, IB49_11610, IB49_16750, IB49_16755, IB49_16985, IB49_18380, IB49_05240, IB49_03535, IB49_09530, IB49_18375, IB49_05315, IB49_05325, IB49_01455, IB49_17995, IB49_04865, IB49_05560